A KEGG organism pathway
Organism: Listeria monocytogenes FSL R2-561 (Prokaryotes > Bacteria > Bacilli > Listeria)
Genes are placed on KEGG's reference pathway by orthology. The organism may not use every step.

Reaction sequence 1:
1) beta-D-Glucose 6-phosphate <=> D-Glucono-1,5-lactone 6-phosphate. beta-D-Glucose 6-phosphate + NADP+ <=> D-Glucono-1,5-lactone 6-phosphate + NADPH + H+ (R02736, EC 1.1.1.363, 1.1.1.49). Catalysed by glucose-6-phosphate 1-dehydrogenase: LMKG_00350. Alternatively: beta-D-Glucose 6-phosphate + NAD+ <=> D-Glucono-1,5-lactone 6-phosphate + NADH + H+ (R10907, EC 1.1.1.363). Catalysed by glucose-6-phosphate 1-dehydrogenase: LMKG_00350.
2) D-Glucono-1,5-lactone 6-phosphate <=> 6-Phospho-D-gluconate. D-Glucono-1,5-lactone 6-phosphate + H2O <=> 6-Phospho-D-gluconate (R02035, EC 3.1.1.31). Catalysed by 6-phosphogluconolactonase: LMKG_01337.
3) 6-Phospho-D-gluconate <=> D-Ribulose 5-phosphate. 6-Phospho-D-gluconate + NADP+ <=> D-Ribulose 5-phosphate + CO2 + NADPH + H+ (R01528, EC 1.1.1.44). Catalysed by 6-phosphogluconate dehydrogenase: LMKG_00840. Alternatively: 6-Phospho-D-gluconate + NAD+ <=> D-Ribulose 5-phosphate + CO2 + NADH + H+ (R10221, EC 1.1.1.343). Catalysed by 6-phosphogluconate dehydrogenase: LMKG_00840.
4) D-Ribulose 5-phosphate <=> D-Xylulose 5-phosphate (R01529, EC 5.1.3.1). Catalysed by ribulose-phosphate 3-epimerase: LMKG_00520, LMKG_01142, LMKG_01393, LMKG_01400, LMKG_02996, LMKG_02998.
5) From the product of step 3: D-Ribulose 5-phosphate <=> D-Ribose 5-phosphate. D-Ribose 5-phosphate <=> D-Ribulose 5-phosphate (R01056, EC 5.3.1.6). Catalysed by ribose 5-phosphate isomerase A: LMKG_01949; ribose 5-phosphate isomerase B: LMKG_01141, LMKG_01401, LMKG_01569, LMKG_02982, LMKG_02995.
6) D-Ribose 5-phosphate + D-Xylulose 5-phosphate <=> Sedoheptulose 7-phosphate + D-Glyceraldehyde 3-phosphate. Sedoheptulose 7-phosphate + D-Glyceraldehyde 3-phosphate <=> D-Ribose 5-phosphate + D-Xylulose 5-phosphate (R01641, EC 2.2.1.1). Catalysed by transketolase: LMKG_00914, LMKG_01572, LMKG_01891, LMKG_01892, LMKG_02997.
7) Sedoheptulose 7-phosphate + D-Glyceraldehyde 3-phosphate <=> D-Erythrose 4-phosphate + D-Fructose 6-phosphate (R08575, EC 2.2.1.2). Catalysed by transaldolase: LMKG_01571, LMKG_02095.
8) D-Erythrose 4-phosphate + D-Xylulose 5-phosphate <=> D-Fructose 6-phosphate + D-Glyceraldehyde 3-phosphate. D-Fructose 6-phosphate + D-Glyceraldehyde 3-phosphate <=> D-Erythrose 4-phosphate + D-Xylulose 5-phosphate (R01067, EC 2.2.1.1). Catalysed by transketolase: LMKG_00914, LMKG_01572, LMKG_01891, LMKG_01892, LMKG_02997.
9) D-Fructose 6-phosphate <=> alpha-D-Glucose 6-phosphate. alpha-D-Glucose 6-phosphate <=> D-Fructose 6-phosphate (R13199, EC 5.3.1.9). Catalysed by glucose-6-phosphate isomerase: LMKG_03048.
10) alpha-D-Glucose 6-phosphate <=> beta-D-Glucose 6-phosphate (R02739, EC 5.3.1.9). Catalysed by glucose-6-phosphate isomerase: LMKG_03048.

Reaction sequence 2:
1) Acetyl-CoA <=> Acetyl phosphate. Acetyl-CoA + Orthophosphate <=> CoA + Acetyl phosphate (R00230, EC 2.3.1.8). Catalysed by phosphate acetyltransferase: LMKG_00216.
2) Acetyl phosphate <=> Acetate. ATP + Acetate <=> ADP + Acetyl phosphate (R00315, EC 2.7.2.1). Catalysed by acetate kinase: LMKG_00624, LMKG_01766.

Reaction sequence 3 (genes listed for only part of it):
1) CO2 + D-Ribulose 1,5-bisphosphate <=> 3-Phospho-D-glycerate. Reaction R00024. No gene is listed for this step.
2) 3-Phospho-D-glycerate <=> 3-Phospho-D-glyceroyl phosphate. ATP + 3-Phospho-D-glycerate <=> ADP + 3-Phospho-D-glyceroyl phosphate (R01512, EC 2.7.2.3). Catalysed by phosphoglycerate kinase: LMKG_02678.
3) 3-Phospho-D-glyceroyl phosphate <=> D-Glyceraldehyde 3-phosphate. D-Glyceraldehyde 3-phosphate + Orthophosphate + NAD+ <=> 3-Phospho-D-glyceroyl phosphate + NADH + H+ (R01061, EC 1.2.1.12). Catalysed by glyceraldehyde 3-phosphate dehydrogenase (phosphorylating): LMKG_02677.
4) D-Glyceraldehyde 3-phosphate <=> Glycerone phosphate (R01015, EC 5.3.1.1). Catalysed by triosephosphate isomerase (TIM): LMKG_01568, LMKG_02679.
5) D-Glyceraldehyde 3-phosphate + Glycerone phosphate <=> D-Fructose 1,6-bisphosphate. D-Fructose 1,6-bisphosphate <=> Glycerone phosphate + D-Glyceraldehyde 3-phosphate (R01068, EC 4.1.2.13). Catalysed by fructose-bisphosphate aldolase, class II: LMKG_00181, LMKG_00182, LMKG_01554.
6) D-Fructose 1,6-bisphosphate <=> D-Fructose 6-phosphate. D-Fructose 1,6-bisphosphate + H2O <=> D-Fructose 6-phosphate + Orthophosphate (R00762, EC 3.1.3.11). Catalysed by fructose-1,6-bisphosphatase III: LMKG_02469.
7) D-Fructose 6-phosphate + D-Glyceraldehyde 3-phosphate <=> D-Erythrose 4-phosphate + D-Xylulose 5-phosphate. Reaction R01067 (LMKG_00914, LMKG_01572, LMKG_01891, LMKG_01892, LMKG_02997), as in step 8 of reaction sequence 1.
8) D-Erythrose 4-phosphate + Glycerone phosphate <=> Sedoheptulose 1,7-bisphosphate. Sedoheptulose 1,7-bisphosphate <=> Glycerone phosphate + D-Erythrose 4-phosphate (R01829, EC 4.1.2.13). Catalysed by fructose-bisphosphate aldolase, class II: LMKG_00181, LMKG_00182, LMKG_01554.
9) From the product of step 7: D-Erythrose 4-phosphate + D-Fructose 6-phosphate <=> Sedoheptulose 7-phosphate + D-Glyceraldehyde 3-phosphate. Reaction R08575 (LMKG_01571, LMKG_02095), as in step 7 of reaction sequence 1.
10) From the product of step 8: Sedoheptulose 1,7-bisphosphate <=> Sedoheptulose 7-phosphate. Reaction R01845. No gene is listed for this step.
11) Sedoheptulose 7-phosphate + D-Glyceraldehyde 3-phosphate <=> D-Ribose 5-phosphate + D-Xylulose 5-phosphate. Reaction R01641 (LMKG_00914, LMKG_01572, LMKG_01891, LMKG_01892, LMKG_02997), as in step 6 of reaction sequence 1.
12) D-Ribose 5-phosphate <=> D-Ribulose 5-phosphate. Reaction R01056 (LMKG_01949, LMKG_01141, LMKG_01401, LMKG_01569, LMKG_02982, LMKG_02995), as in step 5 of reaction sequence 1.
13) From the product of step 11: D-Xylulose 5-phosphate <=> D-Ribulose 5-phosphate. Reaction R01529 (LMKG_00520, LMKG_01142, LMKG_01393, LMKG_01400, LMKG_02996, LMKG_02998), as in step 4 of reaction sequence 1.
14) D-Ribulose 5-phosphate <=> D-Ribulose 1,5-bisphosphate. Reaction R01523. No gene is listed for this step.

Further reactions:
- Acetyl-CoA <=> Malonyl-CoA. ATP + Acetyl-CoA + HCO3- <=> ADP + Orthophosphate + Malonyl-CoA (R00742, EC 6.4.1.2). Catalysed by acetyl-CoA carboxylase, biotin carboxylase subunit: LMKG_00861; acetyl-CoA carboxylase carboxyl transferase subunit alpha: LMKG_00635; acetyl-CoA carboxylase carboxyl transferase subunit beta: LMKG_00634; acetyl-CoA carboxylase biotin carboxyl carrier protein: LMKG_00862.
- Propenoyl-CoA <=> Propanoyl-CoA. Propanoyl-CoA + NADP+ <=> Propenoyl-CoA + NADPH + H+ (R00919, EC 1.3.1.-). Catalysed by acrylyl-CoA reductase (NADPH): LMKG_01104.
- Fumarate <=> (S)-Malate. (S)-Malate <=> Fumarate + H2O (R01082, EC 4.2.1.2). Catalysed by fumarate hydratase, class II: LMKG_00082.
- Acetoacetyl-CoA <=> Acetyl-CoA. 2 Acetyl-CoA <=> CoA + Acetoacetyl-CoA (R00238, EC 2.3.1.9). Catalysed by acetyl-CoA C-acetyltransferase: LMKG_00801.
- Catechol <=> 2-Hydroxymuconate semialdehyde. Catechol + Oxygen <=> 2-Hydroxymuconate semialdehyde (R00816, EC 1.13.11.2). Catalysed by catechol 2,3-dioxygenase: LMKG_01242.
- 2-Hydroxymuconate <=> gamma-Oxalocrotonate (R03966, EC 5.3.2.6). Catalysed by 4-oxalocrotonate tautomerase: LMKG_02949.
- Acetaldehyde <=> Acetyl-CoA. Acetaldehyde + CoA + NAD+ <=> Acetyl-CoA + NADH + H+ (R00228, EC 1.2.1.10). Catalysed by acetaldehyde dehydrogenase (acetylating): LMKG_01752; acetaldehyde dehydrogenase / alcohol dehydrogenase: LMKG_00566.
- 4-Methylcatechol <=> 2-Hydroxy-5-methyl-cis,cis-muconic semialdehyde. 4-Methylcatechol + Oxygen <=> 2-Hydroxy-5-methyl-cis,cis-muconic semialdehyde (R05295, EC 1.13.11.2). Catalysed by catechol 2,3-dioxygenase: LMKG_01242.
- 2-Hydroxy-5-methyl-cis,cis-muconate <=> 2-Oxo-5-methyl-cis-muconate (R05389, EC 5.3.2.6). Catalysed by 4-oxalocrotonate tautomerase: LMKG_02949.
- Acetyl-CoA <=> Pyruvate. 2 Reduced ferredoxin + Acetyl-CoA + CO2 + 2 H+ <=> 2 Oxidized ferredoxin + Pyruvate + CoA (R01196, EC 1.2.7.1). Catalysed by pyruvate-ferredoxin/flavodoxin oxidoreductase: LMKG_02470.
- Acetyl-CoA <=> Pyruvate. Pyruvate + CoA + Oxidized flavodoxin <=> Acetyl-CoA + CO2 + Reduced flavodoxin (R10866, EC 1.2.8.1). Catalysed by pyruvate-ferredoxin/flavodoxin oxidoreductase: LMKG_02470.
- Pyruvate <=> Phosphoenolpyruvate. ATP + Pyruvate + Orthophosphate <=> AMP + Phosphoenolpyruvate + Diphosphate (R00206, EC 2.7.9.1). Catalysed by pyruvate, orthophosphate dikinase: LMKG_00471.
- Pyruvate <=> Oxaloacetate. ATP + Pyruvate + HCO3- <=> ADP + Orthophosphate + Oxaloacetate (R00344, EC 6.4.1.1). Catalysed by pyruvate carboxylase: LMKG_01848.
- 2-Oxoglutarate <=> Isocitrate. Isocitrate + NADP+ <=> 2-Oxoglutarate + CO2 + NADPH + H+ (R00267, EC 1.1.1.42). Catalysed by isocitrate dehydrogenase: LMKG_00642.
- Isocitrate <=> cis-Aconitate. Isocitrate <=> cis-Aconitate + H2O (R01900, EC 4.2.1.3). Catalysed by aconitate hydratase: LMKG_00559.
- cis-Aconitate <=> Citrate. Citrate <=> cis-Aconitate + H2O (R01325, EC 4.2.1.3). Catalysed by aconitate hydratase: LMKG_00559.
- Oxaloacetate + Acetyl-CoA <=> Citrate. Citrate + CoA <=> Acetyl-CoA + H2O + Oxaloacetate (R00351, EC 2.3.3.1). Catalysed by citrate synthase: LMKG_00641.
- Isocitrate <=> Oxalosuccinate. Isocitrate + NADP+ <=> Oxalosuccinate + NADPH + H+ (R01899, EC 1.1.1.42). Catalysed by isocitrate dehydrogenase: LMKG_00642.
- Oxalosuccinate <=> 2-Oxoglutarate. Oxalosuccinate <=> 2-Oxoglutarate + CO2 (R00268, EC 1.1.1.42). Catalysed by isocitrate dehydrogenase: LMKG_00642.
- 2-Oxoglutarate <=> L-Glutamate. L-Glutamate + NADP+ + H2O <=> 2-Oxoglutarate + Ammonia + NADPH + H+ (R00248, EC 1.4.1.13, 1.4.1.4). Catalysed by glutamate dehydrogenase (NADP+): LMKG_01335; glutamate synthase (NADPH) large chain: LMKG_02619; glutamate synthase (NADPH) small chain: LMKG_02620.
- 5-Oxopentanoate <=> Glutarate. 5-Oxopentanoate + NAD+ + H2O <=> Glutarate + NADH + H+ (R02401, EC 1.2.1.20). Catalysed by succinate-semialdehyde dehydrogenase / glutarate-semialdehyde dehydrogenase: LMKG_02378.
- Glycine <=> L-Serine. 5,10-Methylenetetrahydrofolate + Glycine + H2O <=> Tetrahydrofolate + L-Serine (R00945, EC 2.1.2.1). Catalysed by glycine hydroxymethyltransferase: LMKG_02492.
- D-Glycerate <=> 2-Phospho-D-glycerate. D-Glycerate + ATP <=> 2-Phospho-D-glycerate + ADP (R08572, EC 2.7.1.165). Catalysed by glycerate 2-kinase: LMKG_01998, LMKG_02102.
- 2-Phospho-D-glycerate <=> Phosphoenolpyruvate. 2-Phospho-D-glycerate <=> Phosphoenolpyruvate + H2O (R00658, EC 4.2.1.11). Catalysed by enolase 1/2/3: LMKG_02681.
- Acetate <=> Acetyl-CoA. ATP + Acetate + CoA <=> AMP + Diphosphate + Acetyl-CoA (R00235, EC 6.2.1.1). Catalysed by acetyl-CoA synthetase: LMKG_02118.
- Formate + Tetrahydrofolate <=> 10-Formyltetrahydrofolate. Tetrahydrofolate + Formate + ATP <=> ADP + Orthophosphate + 10-Formyltetrahydrofolate (R00943, EC 6.3.4.3). Catalysed by formate--tetrahydrofolate ligase: LMKG_00462.
- 10-Formyltetrahydrofolate <=> 5,10-Methenyltetrahydrofolate. 5,10-Methenyltetrahydrofolate + H2O <=> 10-Formyltetrahydrofolate + H+ (R01655, EC 3.5.4.9). Catalysed by methylenetetrahydrofolate dehydrogenase (NADP+) / methenyltetrahydrofolate cyclohydrolase: LMKG_00858.
- 5,10-Methenyltetrahydrofolate <=> 5,10-Methylenetetrahydrofolate. 5,10-Methylenetetrahydrofolate + NADP+ <=> 5,10-Methenyltetrahydrofolate + NADPH (R01220, EC 1.5.1.5). Catalysed by methylenetetrahydrofolate dehydrogenase (NADP+) / methenyltetrahydrofolate cyclohydrolase: LMKG_00858.
- 5,10-Methylenetetrahydrofolate <=> 5-Methyltetrahydrofolate. 5-Methyltetrahydrofolate + NAD+ <=> 5,10-Methylenetetrahydrofolate + NADH + H+ (R07168, EC 1.5.1.54). Catalysed by methionine synthase / methylenetetrahydrofolate reductase (NADH): LMKG_02959.
- L-Aspartate <=> 4-Phospho-L-aspartate. ATP + L-Aspartate <=> ADP + 4-Phospho-L-aspartate (R00480, EC 2.7.2.4). Catalysed by aspartate kinase: LMKG_00779, LMKG_03040, LMKG_03118.
- 4-Phospho-L-aspartate <=> L-Aspartate 4-semialdehyde. L-Aspartate 4-semialdehyde + Orthophosphate + NADP+ <=> 4-Phospho-L-aspartate + NADPH + H+ (R02291, EC 1.2.1.11). Catalysed by aspartate-semialdehyde dehydrogenase: LMKG_00778.
- Ascorbate <=> L-Ascorbate 6-phosphate. Protein N(pi)-phospho-L-histidine + Ascorbate <=> Protein histidine + L-Ascorbate 6-phosphate (R07671, EC 2.7.1.194). Catalysed by ascorbate PTS system EIIA or EIIAB component: LMKG_00356, LMKG_03006; ascorbate PTS system EIIB component: LMKG_00357, LMKG_03007; ascorbate PTS system EIIC component: LMKG_00358, LMKG_03008.
- 2-Dehydro-3-deoxy-6-phospho-D-gluconate <=> Pyruvate + D-Glyceraldehyde 3-phosphate. 2-Dehydro-3-deoxy-6-phospho-D-gluconate <=> D-Glyceraldehyde 3-phosphate + Pyruvate (R05605, EC 4.1.2.14). Catalysed by 2-dehydro-3-deoxyphosphogluconate aldolase / (4S)-4-hydroxy-2-oxoglutarate aldolase: LMKG_00360.
- 3-Oxopropanoate <=> Acetyl-CoA. 3-Oxopropanoate + CoA + NAD+ <=> Acetyl-CoA + CO2 + NADH + H+ (R00705, EC 1.2.1.18, 1.2.1.27). Catalysed by malonate-semialdehyde dehydrogenase (acetylating) / methylmalonate-semialdehyde dehydrogenase: LMKG_01528.
- 3-Oxopropanoate <=> Acetyl-CoA. 3-Oxopropanoate + CoA + NADP+ <=> Acetyl-CoA + CO2 + NADPH + H+ (R00706, EC 1.2.1.18). Catalysed by malonate-semialdehyde dehydrogenase (acetylating) / methylmalonate-semialdehyde dehydrogenase: LMKG_01528.
- D-Fructose 6-phosphate <=> D-Fructose 1,6-bisphosphate. ATP + D-Fructose 6-phosphate <=> ADP + D-Fructose 1,6-bisphosphate (R00756, EC 2.7.1.11). Catalysed by 6-phosphofructokinase 1: LMKG_00637.
- Pyruvate <=> Phosphoenolpyruvate. ATP + Pyruvate <=> ADP + Phosphoenolpyruvate (R00200, EC 2.7.1.40). Catalysed by pyruvate kinase: LMKG_00638.
- Pyruvate <=> Acetyl-CoA. Pyruvate + CoA + NAD+ <=> Acetyl-CoA + CO2 + NADH + H+ (R00209, EC 1.2.1.104). Catalysed by pyruvate dehydrogenase E1 component subunit alpha: LMKG_01870; pyruvate dehydrogenase E1 component subunit beta: LMKG_01869; dihydrolipoyl dehydrogenase: LMKG_00847, LMKG_01867; pyruvate dehydrogenase E2 component (dihydrolipoyllysine-residue acetyltransferase): LMKG_01868.
- Pyruvate <=> Acetyl-CoA. Acetyl-CoA + Formate <=> CoA + Pyruvate (R00212, EC 2.3.1.54). Catalysed by formate C-acetyltransferase: LMKG_00417, LMKG_00809.
- Succinate semialdehyde <=> Succinate. Succinate semialdehyde + NAD+ + H2O <=> Succinate + NADH + H+ (R00713, EC 1.2.1.16). Catalysed by succinate-semialdehyde dehydrogenase / glutarate-semialdehyde dehydrogenase: LMKG_02378.
- Succinate semialdehyde <=> Succinate. Succinate semialdehyde + NADP+ + H2O <=> Succinate + NADPH + H+ (R00714, EC 1.2.1.16, 1.2.1.79). Catalysed by succinate-semialdehyde dehydrogenase / glutarate-semialdehyde dehydrogenase: LMKG_02378.
- L-Glutamate <=> L-Glutamine. 2 L-Glutamate + NADP+ <=> L-Glutamine + 2-Oxoglutarate + NADPH + H+ (R00114, EC 1.4.1.13). Catalysed by glutamate synthase (NADPH) large chain: LMKG_02619; glutamate synthase (NADPH) small chain: LMKG_02620.
- 2-Oxoglutarate <=> Succinyl-CoA. 2-Oxoglutarate + CoA + NAD+ <=> Succinyl-CoA + CO2 + NADH + H+ (R08549, EC 1.2.1.105). Catalysed by dihydrolipoyl dehydrogenase: LMKG_00847, LMKG_01867.
- L-Glutamate <=> 4-Aminobutanoate. L-Glutamate <=> 4-Aminobutanoate + CO2 (R00261, EC 4.1.1.15). Catalysed by glutamate decarboxylase: LMKG_01462, LMKG_02705, LMKG_02802.
- L-Glutamyl-tRNA(Glu) <=> (S)-4-Amino-5-oxopentanoate. L-Glutamyl-tRNA(Glu) + NADPH + H+ <=> (S)-4-Amino-5-oxopentanoate + tRNA(Glu) + NADP+ (R04109, EC 1.2.1.70). Catalysed by glutamyl-tRNA reductase: LMKG_00652.
- (S)-4-Amino-5-oxopentanoate <=> 5-Aminolevulinate. 5-Aminolevulinate <=> (S)-4-Amino-5-oxopentanoate (R02272, EC 5.4.3.8). Catalysed by glutamate-1-semialdehyde 2,1-aminomutase: LMKG_00656, LMKG_02672.
- 5-Aminolevulinate <=> Porphobilinogen. 2 5-Aminolevulinate <=> Porphobilinogen + 2 H2O (R00036, EC 4.2.1.24). Catalysed by porphobilinogen synthase: LMKG_00655.
- Porphobilinogen <=> Hydroxymethylbilane. 4 Porphobilinogen + H2O <=> Hydroxymethylbilane + 4 Ammonia (R00084, EC 2.5.1.61). Catalysed by hydroxymethylbilane synthase: LMKG_00653.
- Hydroxymethylbilane <=> Uroporphyrinogen III. Hydroxymethylbilane <=> Uroporphyrinogen III + H2O (R03165, EC 4.2.1.75). Catalysed by uroporphyrinogen-III synthase: LMKG_00654; uroporphyrinogen III methyltransferase / synthase: LMKG_01727.
- Uroporphyrinogen III <=> Precorrin 2. 2 S-Adenosyl-L-methionine + Uroporphyrinogen III <=> 2 S-Adenosyl-L-homocysteine + Precorrin 2 (R03194, EC 2.1.1.107). Catalysed by uroporphyrinogen III methyltransferase / synthase: LMKG_01727.
- 3-Phospho-D-glycerate <=> 3-Phosphonooxypyruvate. 3-Phospho-D-glycerate + NAD+ <=> 3-Phosphonooxypyruvate + NADH + H+ (R01513, EC 1.1.1.95). Catalysed by D-3-phosphoglycerate dehydrogenase / 2-oxoglutarate reductase: LMKG_02007.
- Glycerone phosphate <=> Methylglyoxal. Glycerone phosphate <=> Methylglyoxal + Orthophosphate (R01016, EC 4.2.3.3). Catalysed by methylglyoxal synthase: LMKG_00428.
- D-Ribose 5-phosphate <=> 5-Phospho-alpha-D-ribose 1-diphosphate. ATP + D-Ribose 5-phosphate <=> AMP + 5-Phospho-alpha-D-ribose 1-diphosphate (R01049, EC 2.7.6.1). Catalysed by ribose-phosphate pyrophosphokinase: LMKG_01389, LMKG_02776.
- D-Lysine <=> 6-Amino-2-oxohexanoate. D-Lysine + 2-Oxo acid <=> 6-Amino-2-oxohexanoate + D-Amino acid (R02851, EC 2.6.1.21). Catalysed by D-alanine transaminase: LMKG_00581.
- L-Serine <=> O-Acetyl-L-serine. L-Serine + Acetyl-CoA <=> O-Acetyl-L-serine + CoA (R00586, EC 2.3.1.30). Catalysed by serine O-acetyltransferase: LMKG_03147.
- Hydrogen sulfide + O-Acetyl-L-serine <=> Acetate + L-Cysteine. O-Acetyl-L-serine + Hydrogen sulfide <=> L-Cysteine + Acetate (R00897, EC 2.5.1.47). Catalysed by cysteine synthase: LMKG_02750.
- L-Serine <=> 5,10-Methylenetetrahydromethanopterin. L-Serine + 5,6,7,8-Tetrahydromethanopterin <=> 5,10-Methylenetetrahydromethanopterin + Glycine + H2O (R09099, EC 2.1.2.1). Catalysed by glycine hydroxymethyltransferase: LMKG_02492.
- 2-Phospho-D-glycerate <=> 3-Phospho-D-glycerate (R01518, EC 5.4.2.11, 5.4.2.12). Catalysed by 2,3-bisphosphoglycerate-dependent phosphoglycerate mutase: LMKG_00104; 2,3-bisphosphoglycerate-independent phosphoglycerate mutase: LMKG_02680.
- alpha-D-Glucose 6-phosphate <=> beta-D-Fructose 6-phosphate (R02740, EC 5.3.1.9). Catalysed by glucose-6-phosphate isomerase: LMKG_03048.
- Formate <=> CO2. Formate + NAD+ <=> H+ + CO2 + NADH (R00519, EC 1.17.1.9). Catalysed by formate dehydrogenase major subunit: LMKG_02924.
- 2,3-Dihydroxytoluene <=> 2-Hydroxy-6-keto-2,4-heptadienoate. 2,3-Dihydroxytoluene + Oxygen <=> 2-Hydroxy-6-keto-2,4-heptadienoate (R04089, EC 1.13.11.2). Catalysed by catechol 2,3-dioxygenase: LMKG_01242.
- D-Gluconic acid <=> 6-Phospho-D-gluconate. ATP + D-Gluconic acid <=> ADP + 6-Phospho-D-gluconate (R01737, EC 2.7.1.12). Catalysed by gluconokinase: LMKG_02126.
- L-Aspartate 4-semialdehyde <=> (2S,4S)-4-Hydroxy-2,3,4,5-tetrahydrodipicolinate. L-Aspartate 4-semialdehyde + Pyruvate <=> (2S,4S)-4-Hydroxy-2,3,4,5-tetrahydrodipicolinate + H2O (R10147, EC 4.3.3.7). Catalysed by 4-hydroxy-tetrahydrodipicolinate synthase: LMKG_00780.
- Ammonia <=> L-Glutamine. ATP + L-Glutamate + Ammonia <=> ADP + Orthophosphate + L-Glutamine (R00253, EC 6.3.1.2). Catalysed by glutamine synthetase: LMKG_00921.
- Allantoate <=> (S)-Ureidoglycine. Allantoate + H2O <=> (S)-Ureidoglycine + Ammonia + CO2 (R02423, EC 3.5.3.9). Catalysed by allantoate deiminase: LMKG_01359.
- Acrylic acid <=> Acrylamide. Acrylic acid + Ammonia <=> Acrylamide + H2O (R05551, EC 3.5.1.4). Catalysed by amidase: LMKG_02448, LMKG_02903.
- 3'-Phosphoadenylyl sulfate <=> Adenylyl sulfate. 3'-Phosphoadenylyl sulfate + H2O <=> Adenylyl sulfate + Orthophosphate (R00508, EC 3.1.3.7). Catalysed by bifunctional oligoribonuclease and PAP phosphatase NrnA: LMKG_00631.
- O-Succinyl-L-homoserine + Hydrogen sulfide <=> L-Homocysteine + Succinate (R01288, EC 2.5.1.48). Catalysed by cystathionine gamma-synthase: LMKG_02957.
- Carbamoyl phosphate <=> Ammonia + CO2. ATP + Ammonia + HCO3- <=> ADP + Carbamoyl phosphate + H2O (R00150, EC 2.7.2.2). Catalysed by carbamate kinase: LMKG_02290.
- D-Glucose 1-phosphate <=> UDP-glucose. UTP + D-Glucose 1-phosphate <=> Diphosphate + UDP-glucose (R00289, EC 2.7.7.9). Catalysed by UTP--glucose-1-phosphate uridylyltransferase: LMKG_01842.
- Ethanol <=> Acetaldehyde. Ethanol + NAD+ <=> Acetaldehyde + NADH + H+ (R00754, EC 1.1.1.1). Catalysed by acetaldehyde dehydrogenase / alcohol dehydrogenase: LMKG_00566.
- D-Fructose 1-phosphate <=> Glycerone phosphate. D-Fructose 1-phosphate <=> Glycerone phosphate + D-Glyceraldehyde (R02568, EC 4.1.2.13). Catalysed by fructose-bisphosphate aldolase, class II: LMKG_00181, LMKG_00182, LMKG_01554.
- alpha-D-Glucose <=> beta-D-Glucose (R01602, EC 5.1.3.3). Catalysed by aldose 1-epimerase: LMKG_02562.
- beta-D-Glucose <=> beta-D-Glucose 6-phosphate. ATP + beta-D-Glucose <=> ADP + beta-D-Glucose 6-phosphate (R01600, EC 2.7.1.2). Catalysed by glucokinase: LMKG_00880.
- alpha-D-Glucose <=> alpha-D-Glucose 6-phosphate. ATP + alpha-D-Glucose <=> ADP + alpha-D-Glucose 6-phosphate (R01786, EC 2.7.1.2). Catalysed by glucokinase: LMKG_00880.
- D-Glucose 1-phosphate <=> alpha-D-Glucose 6-phosphate (R00959, EC 5.4.2.2). Catalysed by phosphoglucomutase: LMKG_02563.
- Butanal <=> Butanoyl-CoA. Butanal + CoA + NAD+ <=> Butanoyl-CoA + NADH + H+ (R01172, EC 1.2.1.10). Catalysed by acetaldehyde dehydrogenase (acetylating): LMKG_01752; acetaldehyde dehydrogenase / alcohol dehydrogenase: LMKG_00566.
- 3D-3,5/4-Trihydroxycyclohexane-1,2-dione <=> 5-Deoxy-D-glucuronate. 3D-3,5/4-Trihydroxycyclohexane-1,2-dione + H2O <=> 5-Deoxy-D-glucuronate (R08603, EC 3.7.1.22). Catalysed by 3D-(3,5/4)-trihydroxycyclohexane-1,2-dione acylhydrolase (decyclizing): LMKG_01525.
- 5-Deoxy-D-glucuronate <=> 2-Deoxy-5-keto-D-gluconic acid (R08503, EC 5.3.1.30). Catalysed by 5-deoxy-glucuronate isomerase: LMKG_01527.
- 2-Deoxy-5-keto-D-gluconic acid <=> 2-Deoxy-5-keto-D-gluconic acid 6-phosphate. 2-Deoxy-5-keto-D-gluconic acid + ATP <=> 2-Deoxy-5-keto-D-gluconic acid 6-phosphate + ADP (R05661, EC 2.7.1.92). Catalysed by 5-dehydro-2-deoxygluconokinase: LMKG_01526.
- 2-Deoxy-5-keto-D-gluconic acid 6-phosphate <=> Glycerone phosphate. 2-Deoxy-5-keto-D-gluconic acid 6-phosphate <=> 3-Oxopropanoate + Glycerone phosphate (R05378, EC 4.1.2.29). Catalysed by 6-phospho-5-dehydro-2-deoxy-D-gluconate aldolase: LMKG_02473.
- Benzoyl phosphate <=> Benzoate. Benzoyl phosphate + H2O <=> Benzoate + Orthophosphate (R01421, EC 3.6.1.7). Catalysed by acylphosphatase: LMKG_00835.
- L-Homoserine <=> O-Phospho-L-homoserine. ATP + L-Homoserine <=> ADP + O-Phospho-L-homoserine (R01771, EC 2.7.1.39). Catalysed by homoserine kinase: LMKG_02485.
- O-Phospho-L-homoserine <=> L-Threonine. O-Phospho-L-homoserine + H2O <=> L-Threonine + Orthophosphate (R01466, EC 4.2.3.1). Catalysed by threonine synthase: LMKG_02484.
- L-Homoserine <=> L-Aspartate 4-semialdehyde. L-Homoserine + NAD+ <=> L-Aspartate 4-semialdehyde + NADH + H+ (R01773, EC 1.1.1.3). Catalysed by homoserine dehydrogenase: LMKG_02483.
- L-Homoserine <=> L-Aspartate 4-semialdehyde. L-Homoserine + NADP+ <=> L-Aspartate 4-semialdehyde + NADPH + H+ (R01775, EC 1.1.1.3). Catalysed by homoserine dehydrogenase: LMKG_02483.
- L-Homoserine <=> O-Succinyl-L-homoserine. Succinyl-CoA + L-Homoserine <=> CoA + O-Succinyl-L-homoserine (R01777, EC 2.3.1.46). Catalysed by homoserine O-acetyltransferase/O-succinyltransferase: LMKG_01298.
- L-Rhamnose <=> L-Rhamnulose (R02437, EC 5.3.1.14). Catalysed by L-rhamnose isomerase: LMKG_02345.
- L-Rhamnulose <=> L-Rhamnulose 1-phosphate. ATP + L-Rhamnulose <=> ADP + L-Rhamnulose 1-phosphate (R03014, EC 2.7.1.5). Catalysed by rhamnulokinase: LMKG_02344.
- L-Rhamnulose 1-phosphate <=> (S)-Lactaldehyde + Glycerone phosphate. L-Rhamnulose 1-phosphate <=> Glycerone phosphate + (S)-Lactaldehyde (R02263, EC 4.1.2.19). Catalysed by rhamnulose-1-phosphate aldolase: LMKG_02346.
- (S)-Lactate <=> Pyruvate. (S)-Lactate + NAD+ <=> Pyruvate + NADH + H+ (R00703, EC 1.1.1.27). Catalysed by L-lactate dehydrogenase: LMKG_00677, LMKG_02970, LMKG_03146.
- N-Succinyl-LL-2,6-diaminoheptanedioate <=> LL-2,6-Diaminoheptanedioate. N-Succinyl-LL-2,6-diaminoheptanedioate + H2O <=> Succinate + LL-2,6-Diaminoheptanedioate (R02734, EC 3.5.1.18). Catalysed by succinyl-diaminopimelate desuccinylase: LMKG_00580, LMKG_01659.
- LL-2,6-Diaminoheptanedioate <=> meso-2,6-Diaminoheptanedioate (R02735, EC 5.1.1.7). Catalysed by diaminopimelate epimerase: LMKG_00306.
- meso-2,6-Diaminoheptanedioate <=> L-Lysine. meso-2,6-Diaminoheptanedioate <=> L-Lysine + CO2 (R00451, EC 4.1.1.20). Catalysed by diaminopimelate decarboxylase: LMKG_00378.
- L-Fuculose 1-phosphate <=> (S)-Lactaldehyde + Glycerone phosphate. L-Fuculose 1-phosphate <=> Glycerone phosphate + (S)-Lactaldehyde (R02262, EC 4.1.2.17). Catalysed by L-fuculose-phosphate aldolase: LMKG_00225.
- D-Fructose <=> D-Fructose 1-phosphate. Protein N(pi)-phospho-L-histidine + D-Fructose <=> Protein histidine + D-Fructose 1-phosphate (R03232, EC 2.7.1.202). Catalysed by fructose PTS system EIIA component: LMKG_00178, LMKG_01259, LMKG_01484, LMKG_01512, LMKG_01556; fructose PTS system EIIB component: LMKG_00179, LMKG_01483; fructose PTS system EIIBC or EIIC component: LMKG_00180, LMKG_01482, LMKG_01510, LMKG_01555, LMKG_02105, LMKG_02831.
- D-Allose 6-phosphate <=> D-Allulose 6-phosphate (R09030, EC 5.3.1.6). Catalysed by ribose 5-phosphate isomerase B: LMKG_01141, LMKG_01401, LMKG_01569, LMKG_02982, LMKG_02995.
- O-Phospho-L-serine <=> 3-Phosphonooxypyruvate. O-Phospho-L-serine + 2-Oxoglutarate <=> 3-Phosphonooxypyruvate + L-Glutamate (R04173, EC 2.6.1.52). Catalysed by phosphoserine aminotransferase: LMKG_02006.
- 2,3,4,5-Tetrahydrodipicolinate <=> (2S,4S)-4-Hydroxy-2,3,4,5-tetrahydrodipicolinate. 2,3,4,5-Tetrahydrodipicolinate + NAD+ + H2O <=> (2S,4S)-4-Hydroxy-2,3,4,5-tetrahydrodipicolinate + NADH + H+ (R04198, EC 1.17.1.8). Catalysed by 4-hydroxy-tetrahydrodipicolinate reductase: LMKG_00427.
- 2,3,4,5-Tetrahydrodipicolinate <=> (2S,4S)-4-Hydroxy-2,3,4,5-tetrahydrodipicolinate. 2,3,4,5-Tetrahydrodipicolinate + NADP+ + H2O <=> (2S,4S)-4-Hydroxy-2,3,4,5-tetrahydrodipicolinate + NADPH + H+ (R04199, EC 1.17.1.8). Catalysed by 4-hydroxy-tetrahydrodipicolinate reductase: LMKG_00427.
- N-Succinyl-LL-2,6-diaminoheptanedioate <=> N-Succinyl-2-L-amino-6-oxoheptanedioate. N-Succinyl-LL-2,6-diaminoheptanedioate + 2-Oxoglutarate <=> N-Succinyl-2-L-amino-6-oxoheptanedioate + L-Glutamate (R04475, EC 2.6.1.17). Catalysed by acetylornithine/N-succinyldiaminopimelate aminotransferase: LMKG_00617.
- 3-Sulfocatechol <=> 2-Hydroxymuconate. 3-Sulfocatechol + Oxygen + H2O <=> 2-Hydroxymuconate + Sulfite (R07795, EC 1.13.11.2). Catalysed by catechol 2,3-dioxygenase: LMKG_01242.
- trans-3-Chloro-2-propene-1-ol <=> trans-3-Chloroallyl aldehyde. trans-3-Chloro-2-propene-1-ol + NAD+ <=> trans-3-Chloroallyl aldehyde + NADH + H+ (R05233, EC 1.1.1.1). Catalysed by acetaldehyde dehydrogenase / alcohol dehydrogenase: LMKG_00566.
- cis-3-Chloro-2-propene-1-ol <=> cis-3-Chloroallyl aldehyde. cis-3-Chloro-2-propene-1-ol + NAD+ <=> cis-3-Chloroallyl aldehyde + NADH + H+ (R05234, EC 1.1.1.1). Catalysed by acetaldehyde dehydrogenase / alcohol dehydrogenase: LMKG_00566.
- 3-Vinylcatechol <=> 2-Hydroxy-6-oxoocta-2,4,7-trienoate. 3-Vinylcatechol + Oxygen <=> 2-Hydroxy-6-oxoocta-2,4,7-trienoate (R05404, EC 1.13.11.2). Catalysed by catechol 2,3-dioxygenase: LMKG_01242.
- 4-Chlorocatechol <=> 5-Chloro-2-hydroxymuconic semialdehyde. 4-Chlorocatechol + Oxygen <=> 5-Chloro-2-hydroxymuconic semialdehyde (R05406, EC 1.13.11.2). Catalysed by catechol 2,3-dioxygenase: LMKG_01242.
- Lactoyl-CoA <=> (S)-Lactate. Lactoyl-CoA + Acetate <=> (S)-Lactate + Acetyl-CoA (R05508, EC 2.8.3.1). Catalysed by propionate CoA-transferase: LMKG_00139.
- 1-Hydroxymethylnaphthalene <=> 1-Naphthaldehyde. 1-Hydroxymethylnaphthalene + NAD+ <=> 1-Naphthaldehyde + NADH + H+ (R06917, EC 1.1.1.1). Catalysed by acetaldehyde dehydrogenase / alcohol dehydrogenase: LMKG_00566.
- (2-Naphthyl)methanol <=> 2-Naphthaldehyde. (2-Naphthyl)methanol + NAD+ <=> 2-Naphthaldehyde + NADH + H+ (R06927, EC 1.1.1.1). Catalysed by acetaldehyde dehydrogenase / alcohol dehydrogenase: LMKG_00566.
- 2-Phenylacetamide <=> Phenylacetic acid. 2-Phenylacetamide + H2O <=> Phenylacetic acid + Ammonia (R02540, EC 3.5.1.4). Catalysed by amidase: LMKG_02448, LMKG_02903.
- Benzamide <=> Benzoate. Benzamide + H2O <=> Benzoate + Ammonia (R05590, EC 3.5.1.4). Catalysed by amidase: LMKG_02448, LMKG_02903.
- Methanesulfonic acid <=> Sulfite. Methanesulfonic acid + Reduced FMN + Oxygen <=> FMN + Sulfite + H2O + Formaldehyde (R10206, EC 1.14.14.34, 1.14.14.5). Catalysed by FMN reductase: LMKG_02815.

This pathway is Microbial metabolism in diverse environments - Listeria monocytogenes FSL R2-561.
KEGG pathway lmg01120
Class: Pathway map

Modules complete in this genome:
- Pentose phosphate pathway (Pentose phosphate cycle) (M00004)
- Pentose phosphate pathway, oxidative phase, glucose-6P => ribulose-5P (M00006)
- Pentose phosphate pathway, non-oxidative phase, fructose-6P => ribose-5P (M00007)
- Phosphate acetyltransferase-acetate kinase pathway, acetyl-CoA => acetate (M00579)

Related pathways:
- Glycolysis / Gluconeogenesis; Citrate cycle (TCA cycle); Pentose phosphate pathway; Fructose and mannose metabolism; Purine metabolism; Glycine, serine and threonine metabolism; Lysine biosynthesis; Lysine degradation; Tyrosine metabolism; Phenylalanine metabolism; Benzoate degradation; Inositol phosphate metabolism; Pyruvate metabolism; Xylene degradation; Chloroalkane and chloroalkene degradation; Naphthalene degradation; Aminobenzoate degradation; Glyoxylate and dicarboxylate metabolism; Styrene degradation; Methane metabolism; Carbon fixation by Calvin cycle; Other carbon fixation pathways; Vitamin B6 metabolism; Nicotinate and nicotinamide metabolism; Nitrogen metabolism; Sulfur metabolism
